Cell wall biosynthesis in Enterococcus faecalis UAA943
Subsystem of AGORA2 Enterococcus faecalis UAA943, a genome-scale metabolic model of Enterococcus faecalis UAA943, version 2.01. It holds 64 reactions and 31 genes.

1. CDP-glycerol polyglycerophosphate glycerophosphotransferase (CDPGLYCGPT)
   N-Acetyl-beta-D-mannosaminyl-1,4-N-acetyl-D- glucosaminyldiphosphoundecaprenol + 45 CDPglycerol ⇌ 45 CMP + 45 H+ + Prenol-45n teichoic acid  (cytosol)
   Genes: SCU_RS09210 and SCU_RS14210
   MetaNetX MNXR28650

2. D-alanine-polyphosphoribitol ligase (ALAPGPL)
   45 D-alanine + 45 ATP + Prenol-45n teichoic acid → 45 AMP + 45 H2O + 45 Diphosphate + Prenol-45n teichoic acid-alanine substituted  (cytosol)
   Genes: SCU_RS15230 and SCU_RS15215 and SCU_RS15220 and SCU_RS15225
   MetaNetX MNXR28649

3. Teichoic acid D-alanine substituted export (TECAAE)
   Peptidoglycan polymer (n-1 subunits) + Prenol-45n teichoic acid-alanine substituted ⇌ glycerol teichoic acid (n=45), linked, D-ala substituted + Undecaprenyl phosphate  (cytosol)
   Genes: (SCU_RS13255 or SCU_RS14175) and (SCU_RS14170 or SCU_RS13260)
   MetaNetX MNXR28654

4. UDP-N-acetylglucosamine:undecaprenylphosphate N-acetylglucosamine -1-phosphate transferase (ACGAMT), EC 2.7.8.33
   UDP-N-acetyl-alpha-D-glucosamine(2-) + Undecaprenyl phosphate → UMP + Undecaprenyl diphospho N-acetyl-glucosamine  (cytosol)
   Genes: SCU_RS13315
   MetaNetX MNXR81467

5. Minor teichoic acid synthesis (n=30) (TECA4S)
   H2O + 30 UDP-N-acetyl-D-galactosamine(2-) + 30 UDPglucose ⇌ minor teichoic acid (acetylgalactosamine glucose phosphate, n=30) + 30 UDP + 30 UMP  (cytosol)
   MetaNetX MNXR84311

6. phospho-N-acetylmuramoyl-pentapeptide-transferase (gamma-glutamate) (PAPPT2), EC 2.7.8.13
   UDP-N-acetylmuramoyl-L-alanyl-gamma-D-glutamyl-L-lysyl-D-alanyl-D-alanine + Undecaprenyl phosphate → Undecaprenyl-diphospho-N-acetylmuramoyl-L-alanyl-gamma-D-glutamyl-L-lysyl-D-alanyl-D-alanine + UMP  (cytosol)
   Genes: SCU_RS07630
   MetaNetX MNXR55822

7. UDP-N-acetylglucosamine-N-acetylmuramyl-(pentapeptide)pyrophosphoryl-undecaprenol N-acetylglucosamine transferase (UAGPT2), EC 2.4.1.227
   Undecaprenyl-diphospho-N-acetylmuramoyl-L-alanyl-gamma-D-glutamyl-L-lysyl-D-alanyl-D-alanine + UDP-N-acetyl-alpha-D-glucosamine(2-) → H+ + Undecaprenyl-diphospho-N-acetylmuramoyl-(N-acetylglucosamine)-L-alanyl-gamma-D-glutamyl-L-lysyl-D-alanyl-D-alanine + UDP  (cytosol)
   Genes: SCU_RS07640
   MetaNetX MNXR55984

8. glutamine synthetase (uaaGgla) (GLNSP2), EC 6.3.1.2
   ATP + Ammonium + Undecaprenyl-diphospho-N-acetylmuramoyl-(N-acetylglucosamine)-L-alanyl-gamma-D-glutamyl-L-lysyl-D-alanyl-D-alanine → ADP + H+ + phosphate + Undecaprenyl-diphospho-N-acetylmuramoyl-(N-acetylglucosamine)-L-alanyl-D-isoglutaminyl-L-lysyl-D-alanyl-D-alanine  (cytosol)
   Genes: SCU_RS13140
   MetaNetX MNXR83020

9. phospho-N-acetylmuramoyl-pentapeptide-transferase (meso-2,6-diaminopimelate) (PAPPT3), EC 2.7.8.13
   Undecaprenyl phosphate + UDP-N-acetylmuramoyl-L-alanyl-D-glutamyl-meso-2,6-diaminopimeloyl-D-alanyl-D-alanine → Undecaprenyl-diphospho-N-acetylmuramoyl-L-alanyl-D-glutamyl-meso-2,6-diaminopimeloyl-D-alanyl-D-alanine + UMP  (cytosol)
   Genes: SCU_RS07630
   MetaNetX MNXR4101

10. UDP-N-acetylglucosamine-N-acetylmuramyl-(pentapeptide)pyrophosphoryl-undecaprenol N-acetylglucosamine transferase (UAGPT3), EC 2.4.1.227
   UDP-N-acetyl-alpha-D-glucosamine(2-) + Undecaprenyl-diphospho-N-acetylmuramoyl-L-alanyl-D-glutamyl-meso-2,6-diaminopimeloyl-D-alanyl-D-alanine → H+ + Undecaprenyl-diphospho-N-acetylmuramoyl-(N-acetylglucosamine)-L-ala-D-glu-meso-2,6-diaminopimeloyl-D-ala-D-ala + UDP  (cytosol)
   Genes: SCU_RS07640
   MetaNetX MNXR55985

11. glutamine synthetase (uaagmda) (GLNSP3), EC 6.3.1.2
   ATP + Ammonium + Undecaprenyl-diphospho-N-acetylmuramoyl-(N-acetylglucosamine)-L-ala-D-glu-meso-2,6-diaminopimeloyl-D-ala-D-ala → ADP + H+ + phosphate + Undecaprenyl-diphospho-N-acetylmuramoyl-(N-acetylglucosamine)-L-alanyl-D-glutaminyl-meso-2,6-diaminopimeloyl-D-alanyl-D-alanine  (cytosol)
   Genes: SCU_RS13140
   MetaNetX MNXR83021

12. Peptidoglycan subunit synthesis (PEPGLY)
   Peptidoglycan polymer (n-1 subunits) + H+ + Undecaprenyl-diphospho-N-acetylmuramoyl-(N-acetylglucosamine)-L-ala-D-glu-meso-2,6-diaminopimeloyl-D-ala-D-ala → Peptidoglycan polymer (n subunits) + CO2 + Undecaprenyl diphosphate  (cytosol)
   Genes: SCU_RS11915 or SCU_RS09090 or SCU_RS05795
   MetaNetX MNXR67415

13. undecaprenyl-diphosphatase (UDCPDP), EC 3.6.1.27
   H2O + Undecaprenyl diphosphate → H+ + phosphate + Undecaprenyl phosphate  (cytosol)
   Genes: SCU_RS13970
   MetaNetX MNXR55989

14. Teichoic acid glucose substituted export (TECAGE)
   Peptidoglycan polymer (n-1 subunits) + Prenol-45n teichoic acid-glucose substituted ⇌ glycerol teichoic acid (n=45), linked, glucose substituted + Undecaprenyl phosphate  (cytosol)
   Genes: (SCU_RS14175 or SCU_RS13255) and (SCU_RS13260 or SCU_RS14170)
   MetaNetX MNXR28653

15. Teichoic acid unsubstituted export (TECAUE)
   Peptidoglycan polymer (n-1 subunits) + Prenol-45n teichoic acid ⇌ glycerol teichoic acid (n=45), linked, unsubstituted + Undecaprenyl phosphate  (cytosol)
   Genes: (SCU_RS13260 or SCU_RS14170) and (SCU_RS13255 or SCU_RS14175)
   MetaNetX MNXR28652

16. Polyglycerol-phosphate alpha-glucosyltransferase (PGPGT)
   Prenol-45n teichoic acid + 45 UDPglucose ⇌ 45 H+ + Prenol-45n teichoic acid-glucose substituted + 45 UDP  (cytosol)
   MetaNetX MNXR80491

17. Ethanolamine ammonia-lyase (ETHAAL), EC 4.3.1.7
   Ethanolamine → Acetaldehyde + Ammonium  (cytosol)
   Genes: SCU_RS11090 or SCU_RS11085
   Rhea 15316; KEGG R00749; MetaNetX MNXR97968

18. glucosamine-1-phosphate N-acetyltransferase (G1PACT), EC 2.3.1.157
   Acetyl-CoA + D-Glucosamine 1-phosphate → N-Acetyl-D-glucosamine 1-phosphate + CoA + H+  (cytosol)
   Genes: 1157377.3.118_5_4.peg
   MetaNetX MNXR2417

19. glutamine synthetase (uaaAgld) (GLNSP1), EC 6.3.1.2
   ATP + Ammonium + Undecaprenyl-diphospho-N-acetylmuramoyl-(N-acetylglucosamine)-L-alanyl-D-glutamyl-L-lysyl-D-alanyl-D-alanine → ADP + H+ + phosphate + Undecaprenyl-diphospho-N-acetylmuramoyl-(N-acetylglucosamine)-L-alanyl-D-glutaminyl-L-lysyl-D-alanyl-D-alanine  (cytosol)
   Genes: SCU_RS13140
   MetaNetX MNXR83019

20. Hexadecanoyl(palmitoyl)-glycerol-3-phosphate O-acyltransferase (HDG3PACT)
   Glycerol 3-phosphate + fa6coa,Iso-C16:0 CoA Isohexadecanoyl-CoA ⇌ 1-hexadecanoyl-sn-glycerol 3-phosphate + CoA  (cytosol)
   Genes: SCU_RS11145 and SCU_RS16595
   MetaNetX MNXR80496

21. isoheptadecanoyl-UDP-glucosyltransferase (monoglucosyl) (IHDUDPMG)
   1,2-Diisoheptadecanoyl-sn-glycerol + UDPglucose ⇌ H+ + Monoglucosyl-1,2 diisoheptadecanoylglycerol + UDP  (cytosol)
   MetaNetX MNXR80528

22. isoheptadecanoyl-UDP-glucosyltransferase (diglucosyl) (IHDUDPG)
   Monoglucosyl-1,2 diisoheptadecanoylglycerol + UDPglucose ⇌ Diglucosyl-1,2 diisoheptadecanoylglycerol + H+ + UDP  (cytosol)
   MetaNetX MNXR80519

23. isoheptadecanoyl-lipoteichoic acid synthesis (n=24), linked, unsubstituted (TECA1SI17), EC 2.7.8.12
   24 CDPglycerol + Diglucosyl-1,2 diisoheptadecanoylglycerol ⇌ 24 CMP + 24 H+ + Isoheptadecanoyllipoteichoic acid (n=24), linked, unsubstituted  (cytosol)
   Genes: SCU_RS14210
   MetaNetX MNXR28749

24. Isoheptadecanoyl-lipoteichoic acid synthesis n=24 linked glucose substituted (TECA2SI17)
   Isoheptadecanoyllipoteichoic acid (n=24), linked, unsubstituted + 24 UDPglucose ⇌ 24 H+ + Isoheptadecanoyllipoteichoic acid (n=24), linked, glucose substituted + 24 UDP  (cytosol)
   MetaNetX MNXR80537

25. Isoheptadecanoyl-lipoteichoic acid synthesis n=24 unlinked D-alanine substituted (TECA3SI17)
   24 D-alanine + 24 ATP + Isoheptadecanoyllipoteichoic acid (n=24), linked, unsubstituted → 24 AMP + 24 H2O + Isoheptadecanoyllipoteichoic acid (n=24), linked, D-alanine substituted + 24 Diphosphate  (cytosol)
   Genes: SCU_RS15215
   MetaNetX MNXR28776

26. isoheptadecanoyl-lipoteichoic acid synthesis (n=24), linked, N-acetylglucosamine substituted (TECA5SI17), EC 2.7.8.-
   Isoheptadecanoyllipoteichoic acid (n=24), linked, unsubstituted + 24 UDP-N-acetyl-alpha-D-glucosamine(2-) ⇌ 24 H+ + Isoheptadecanoyllipoteichoic acid (n=24), linked, N-acetyl-D-glucosamine + 24 UDP  (cytosol)
   Genes: SCU_RS13315
   MetaNetX MNXR67457

27. phosphoglucosamine mutase (PGAMT), EC 5.4.2.10
   D-Glucosamine 1-phosphate ⇌ D-Glucosamine 6-phosphate  (cytosol)
   Genes: 1157377.3.1919_3.peg or 1157377.3.2074_3.peg or 1157377.3.468_3.peg
   MetaNetX MNXR4183

28. Stearoyl-glycerol-3-phosphate O-acyltransferase (SGAT)
   Glycerol 3-phosphate + Stearoyl-CoA (n-C18:0CoA) → 1-octadecanoyl-sn-glycerol 3-phosphate + CoA  (cytosol)
   Genes: SCU_RS16595 and SCU_RS11145
   MetaNetX MNXR92341

29. Stearoyl-UDP-glucosyltransferase monoglucosyl (SUDPMGT)
   1,2-Diacyl-sn-glycerol (dioctadecanoyl, n-C18:0) + UDPglucose → H+ + Monoglucosyl-1,2 distearoylglycerol + UDP  (cytosol)
   MetaNetX MNXR94335

30. Stearoyl-UDP-glucosyltransferase diglucosyl (SUDPDGT)
   Monoglucosyl-1,2 distearoylglycerol + UDPglucose → Diglucosyl-1,2 distearoylglycerol + H+ + UDP  (cytosol)
   MetaNetX MNXR80518

31. stearoyl-lipoteichoic acid synthesis (n=24), linked, unsubstituted (TECA1S180), EC 2.7.8.12
   24 CDPglycerol + Diglucosyl-1,2 distearoylglycerol ⇌ 24 CMP + 24 H+ + Stearoyllipoteichoic acid (n=24), linked, unsubstituted  (cytosol)
   Genes: SCU_RS14210
   MetaNetX MNXR28748

32. Stearoyl-lipoteichoic acsd synthesis n=24 linked glucose substituted (TECA2S180)
   Stearoyllipoteichoic acid (n=24), linked, unsubstituted + 24 UDPglucose ⇌ 24 H+ + Stearoyllipoteichoic acid (n=24), linked, glucose substituted + 24 UDP  (cytosol)
   MetaNetX MNXR80536

33. Stearoyl-lipoteichoic acid synthesis n=24 unlinked D-alanine substituted (TECA3S180)
   24 D-alanine + 24 ATP + Stearoyllipoteichoic acid (n=24), linked, unsubstituted → 24 AMP + 24 H2O + 24 Diphosphate + Stearoyllipoteichoic acid (n=24), linked, D-alanine substituted  (cytosol)
   Genes: SCU_RS15215
   MetaNetX MNXR28775

34. stearoyl-lipoteichoic acid synthesis (n=24), linked, N-acetylglucosamine substituted (TECA5S180), EC 2.7.8.-
   Stearoyllipoteichoic acid (n=24), linked, unsubstituted + 24 UDP-N-acetyl-alpha-D-glucosamine(2-) ⇌ 24 H+ + Stearoyllipoteichoic acid (n=24), linked, N-acetyl-D-glucosamine + 24 UDP  (cytosol)
   Genes: SCU_RS13315
   MetaNetX MNXR67456

35. Tetradecanoyl-CoA(myristoyl)-glycerol-3-phosphate O-acyltransferase (TDG3PACT)
   Glycerol 3-phosphate + Tetradecanoyl-CoA (n-C14:0CoA) ⇌ 1-tetradecanoyl-sn-glycerol 3-phosphate + CoA  (cytosol)
   Genes: SCU_RS11145 and SCU_RS16595
   MetaNetX MNXR28660

36. DTDP-4-Dehydrorhamnose 3, 5-Epimerase (TDPDRE), EC 5.1.3.13
   dTDP-4-dehydro-6-deoxy-alpha-D-glucose(2-) → dTDP-4-dehydro-6-deoxy-L-mannose(2-)  (cytosol)
   Genes: SCU_RS13290
   MetaNetX MNXR74752

37. myristoyl-lipoteichoic acid synthesis (n=24), linked, unsubstituted (TECA1S140), EC 2.7.8.12
   24 CDPglycerol + Diglucosyl-1,2 dimyristoylglycerol ⇌ 24 CMP + 24 H+ + Myristoyllipoteichoic acid (n=24), linked, unsubstituted  (cytosol)
   Genes: SCU_RS14210
   MetaNetX MNXR28747

38. Myristoyl-lipoteichoic acid synthesis n=24 unlinked D-alanine substituted (TECA3S140)
   24 D-alanine + 24 ATP + Myristoyllipoteichoic acid (n=24), linked, unsubstituted → 24 AMP + 24 H2O + Myristoyllipoteichoic acid (n=24), linked, D-alanine substituted + 24 Diphosphate  (cytosol)
   Genes: SCU_RS15215
   MetaNetX MNXR94336

39. myristoyl-lipoteichoic acid synthesis (n=24), linked, N-acetylglucosamine substituted (TECA5S140), EC 2.7.8.-
   Myristoyllipoteichoic acid (n=24), linked, unsubstituted + 24 UDP-N-acetyl-alpha-D-glucosamine(2-) ⇌ 24 H+ + Myristoyllipoteichoic acid (n=24), linked, N-acetyl-D-glucosamine + 24 UDP  (cytosol)
   Genes: SCU_RS13315
   MetaNetX MNXR67455

40. palmitoyl-lipoteichoic acid synthesis (n=24), linked, unsubstituted (TECA1S160), EC 2.7.8.12
   24 CDPglycerol + Diglucosyl-1,2 dipalmitoylglycerol ⇌ 24 CMP + 24 H+ + Palmitoyllipoteichoic acid (n=24), linked, unsubstituted  (cytosol)
   Genes: SCU_RS14210
   MetaNetX MNXR28746

41. Palmitoyl-lipoteichoic acid synthesis n=24 unlinked D-alanine substituted (TECA3S160)
   24 D-alanine + 24 ATP + Palmitoyllipoteichoic acid (n=24), linked, unsubstituted → 24 AMP + 24 H2O + Palmitoyllipoteichoic acid (n=24), linked, D-alanine substituted + 24 Diphosphate  (cytosol)
   Genes: SCU_RS15215
   MetaNetX MNXR28773

42. palmitoyl-lipoteichoic acid synthesis (n=24), linked, N-acetylglucosamine substituted (TECA5S160), EC 2.7.8.-
   Palmitoyllipoteichoic acid (n=24), linked, unsubstituted + 24 UDP-N-acetyl-alpha-D-glucosamine(2-) ⇌ 24 H+ + Palmitoyllipoteichoic acid (n=24), linked, N-acetyl-D-glucosamine + 24 UDP  (cytosol)
   Genes: SCU_RS13315
   MetaNetX MNXR67454

43. anteisopentadecanoyl-lipoteichoic acid synthesis (n=24), linked, unsubstituted (TECA1SAI15), EC 2.7.8.12
   24 CDPglycerol + Diglucosyl-1,2 dianteisopentadecanoylglycerol ⇌ Anteisopentadecanoyllipoteichoic acid (n=24), linked, unsubstituted + 24 CMP + 24 H+  (cytosol)
   Genes: SCU_RS14210
   MetaNetX MNXR28753

44. Anteisopentadecanoyl-lipoteichoic acid synthesis n=24 unlinked D-alanine substituted (TECA3SAI15)
   Anteisopentadecanoyllipoteichoic acid (n=24), linked, unsubstituted + 24 D-alanine + 24 ATP → Anteisopentadecanoyllipoteichoic acid (n=24), linked, D-alanine substituted + 24 AMP + 24 H2O + 24 Diphosphate  (cytosol)
   Genes: SCU_RS15215
   MetaNetX MNXR80543

45. anteisopentadecanoyl-lipoteichoic acid synthesis (n=24), linked, N-acetylglucosamine substituted (TECA5SAI15), EC 2.7.8.-
   Anteisopentadecanoyllipoteichoic acid (n=24), linked, unsubstituted + 24 UDP-N-acetyl-alpha-D-glucosamine(2-) ⇌ Anteisopentadecanoyllipoteichoic acid (n=24), linked, N-acetyl-D-glucosamine + 24 H+ + 24 UDP  (cytosol)
   Genes: SCU_RS13315
   MetaNetX MNXR67461

46. anteisoheptadecanoyl-lipoteichoic acid synthesis (n=24), linked, unsubstituted (TECA1SAI17), EC 2.7.8.12
   24 CDPglycerol + Diglucosyl-1,2 dianteisoheptadecanoylglycerol ⇌ Anteisoheptadecanoyllipoteichoic acid (n=24), linked, unsubstituted + 24 CMP + 24 H+  (cytosol)
   Genes: SCU_RS14210
   MetaNetX MNXR28750

47. Anteisoheptadecanoyl-lipoteichoic acid synthesis n=24 linked glucose substituted (TECA2SAI17)
   Anteisoheptadecanoyllipoteichoic acid (n=24), linked, unsubstituted + 24 UDPglucose ⇌ Anteisoheptadecanoyllipoteichoic acid (n=24), linked, glucose substituted + 24 H+ + 24 UDP  (cytosol)
   MetaNetX MNXR80538

48. Anteisoheptadecanoyl-lipoteichoic acid synthesis n=24 unlinked D-alanine substituted (TECA3SAI17)
   Anteisoheptadecanoyllipoteichoic acid (n=24), linked, unsubstituted + 24 D-alanine + 24 ATP → Anteisoheptadecanoyllipoteichoic acid (n=24), linked, D-alanine substituted + 24 AMP + 24 H2O + 24 Diphosphate  (cytosol)
   Genes: SCU_RS15215
   MetaNetX MNXR28777

49. anteisoheptadecanoyl-lipoteichoic acid synthesis (n=24), linked, N-acetylglucosamine substituted (TECA5SAI17), EC 2.7.8.-
   Anteisoheptadecanoyllipoteichoic acid (n=24), linked, unsubstituted + 24 UDP-N-acetyl-alpha-D-glucosamine(2-) ⇌ Anteisoheptadecanoyllipoteichoic acid (n=24), linked, N-acetyl-D-glucosamine + 24 H+ + 24 UDP  (cytosol)
   Genes: SCU_RS13315
   MetaNetX MNXR67458

50. isotetradecanoyl-lipoteichoic acid synthesis (n=24), linked, unsubstituted (TECA1SI14), EC 2.7.8.12
   24 CDPglycerol + Diglucosyl-1,2 diisotetradecanoylglycerol ⇌ 24 CMP + 24 H+ + Isotetradecanoyllipoteichoic acid (n=24), linked, unsubstituted  (cytosol)
   Genes: SCU_RS14210
   MetaNetX MNXR28751

51. Isotetradecanoyl-lipoteichoic acid synthesis n=24 unlinked D-alanine substituted (TECA3SI14)
   24 D-alanine + 24 ATP + Isotetradecanoyllipoteichoic acid (n=24), linked, unsubstituted → 24 AMP + 24 H2O + Isotetradecanoyllipoteichoic acid (n=24), linked, D-alanine substituted + 24 Diphosphate  (cytosol)
   Genes: SCU_RS15215
   MetaNetX MNXR28778

52. isotetradecanoyl-lipoteichoic acid synthesis (n=24), linked, N-acetylglucosamine substituted (TECA5SI14), EC 2.7.8.-
   Isotetradecanoyllipoteichoic acid (n=24), linked, unsubstituted + 24 UDP-N-acetyl-alpha-D-glucosamine(2-) ⇌ 24 H+ + Isotetradecanoyllipoteichoic acid (n=24), linked, N-acetyl-D-glucosamine + 24 UDP  (cytosol)
   Genes: SCU_RS13315
   MetaNetX MNXR67459

53. isopentadecanoyl-lipoteichoic acid synthesis (n=24), linked, unsubstituted (TECA1SI15), EC 2.7.8.12
   24 CDPglycerol + Diglucosyl-1,2 diisopentadecanoylglycerol ⇌ 24 CMP + 24 H+ + Isopentadecanoyllipoteichoic acid (n=24), linked, unsubstituted  (cytosol)
   Genes: SCU_RS14210
   MetaNetX MNXR28752

54. Isopentadecanoyl-lipoteichoic acid synthesis n=24 unlinked D-alanine substituted (TECA3SI15)
   24 D-alanine + 24 ATP + Isopentadecanoyllipoteichoic acid (n=24), linked, unsubstituted → 24 AMP + 24 H2O + Isopentadecanoyllipoteichoic acid (n=24), linked, D-alanine substituted + 24 Diphosphate  (cytosol)
   Genes: SCU_RS15215
   MetaNetX MNXR28779

55. isopentadecanoyl-lipoteichoic acid synthesis (n=24), linked, N-acetylglucosamine substituted (TECA5SI15), EC 2.7.8.-
   Isopentadecanoyllipoteichoic acid (n=24), linked, unsubstituted + 24 UDP-N-acetyl-alpha-D-glucosamine(2-) ⇌ 24 H+ + Isopentadecanoyllipoteichoic acid (n=24), linked, N-acetyl-D-glucosamine + 24 UDP  (cytosol)
   Genes: SCU_RS13315
   MetaNetX MNXR67460

56. isohexadecanoyl-lipoteichoic acid synthesis (n=24), linked, unsubstituted (TECA1SI16), EC 2.7.8.12
   24 CDPglycerol + Diglucosyl-1,2 diisohexadecanoylglycerol ⇌ 24 CMP + 24 H+ + Isohexadecanoyllipoteichoic acid (n=24), linked, unsubstituted  (cytosol)
   Genes: SCU_RS14210
   MetaNetX MNXR28754

57. Isohexadecanoyl-lipoteichoic acid synthesis n=24 unlinked D-alanine substituted (TECA3SI16)
   24 D-alanine + 24 ATP + Isohexadecanoyllipoteichoic acid (n=24), linked, unsubstituted → 24 AMP + 24 H2O + Isohexadecanoyllipoteichoic acid (n=24), linked, D-alanine substituted + 24 Diphosphate  (cytosol)
   Genes: SCU_RS15215
   MetaNetX MNXR28781

58. isohexadecanoyl-lipoteichoic acid synthesis (n=24), linked, N-acetylglucosamine substituted (TECA5SI16), EC 2.7.8.-
   Isohexadecanoyllipoteichoic acid (n=24), linked, unsubstituted + 24 UDP-N-acetyl-alpha-D-glucosamine(2-) ⇌ 24 H+ + Isohexadecanoyllipoteichoic acid (n=24), linked, N-acetyl-D-glucosamine + 24 UDP  (cytosol)
   Genes: SCU_RS13315
   MetaNetX MNXR67462

59. UDP-N-acetylenolpyruvoylglucosamine reductase (UAPGR), EC 1.1.1.158
   H+ + NADPH + UDP-N-acetyl-3-O-(1-carboxyvinyl)-D-glucosamine → NADP+ + UDP-N-acetylmuramate  (cytosol)
   Genes: SCU_RS15155
   MetaNetX MNXR55988

60. UDP-N-acetylmuramoyl-L-alanine synthetase (UAMAS), EC 6.3.2.8
   L-alanine + ATP + UDP-N-acetylmuramate → ADP + H+ + phosphate + UDP-N-acetylmuramoyl-L-alanine  (cytosol)
   Genes: SCU_RS12510
   MetaNetX MNXR55986

61. UDP-N-acetylmuramoyl-L-alanyl-D-glutamate synthetase (UAMAGS), EC 6.3.2.9
   ATP + D-Glutamate + UDP-N-acetylmuramoyl-L-alanine → ADP + H+ + phosphate + UDP-N-acetylmuramoyl-L-alanyl-D-glutamate  (cytosol)
   Genes: SCU_RS07635
   MetaNetX MNXR5205

62. UDP-N-acetylmuramoyl-L-alanyl-D-glutamyl-meso-2,6-diaminopimelate synthetase (UAAGDS), EC 6.3.2.13
   meso-2,6-Diaminoheptanedioate + ATP + UDP-N-acetylmuramoyl-L-alanyl-D-glutamate → ADP + H+ + phosphate + UDP-N-acetylmuramoyl-L-alanyl-D-gamma-glutamyl-meso-2,6-diaminopimelate  (cytosol)
   MetaNetX MNXR5186

63. UDP-N-acetylmuramoyl-L-alanyl-D-glutamyl-meso-2,6-diaminopimeloyl-D-alanyl-D-alanine synthetase (UGMDDS), EC 6.3.2.15
   D-Alanyl-D-alanine + ATP + UDP-N-acetylmuramoyl-L-alanyl-D-gamma-glutamyl-meso-2,6-diaminopimelate → ADP + H+ + phosphate + UDP-N-acetylmuramoyl-L-alanyl-D-glutamyl-meso-2,6-diaminopimeloyl-D-alanyl-D-alanine  (cytosol)
   MetaNetX MNXR5251

64. Undecaprenyl diphosphate synthase (UDCPDPS), EC 2.5.1.31
   Farnesyl diphosphate + 8 Isopentenyl diphosphate → 8 Diphosphate + Undecaprenyl diphosphate  (cytosol)
   Genes: SCU_RS14220
   MetaNetX MNXR55990

Genes: SCU_RS13315, SCU_RS15230, SCU_RS15215, SCU_RS15220, SCU_RS15225, SCU_RS09210, SCU_RS14210, SCU_RS11090, SCU_RS11085, 1157377.3.118_5_4.peg, SCU_RS13140, SCU_RS11145, SCU_RS16595, SCU_RS07630, SCU_RS11915, SCU_RS09090, SCU_RS05795, 1157377.3.1919_3.peg, 1157377.3.2074_3.peg, 1157377.3.468_3.peg, SCU_RS13290, SCU_RS13255, SCU_RS14175, SCU_RS14170, SCU_RS13260, SCU_RS07640, SCU_RS07635, SCU_RS12510, SCU_RS15155, SCU_RS13970, SCU_RS14220